One subsystem of GCF_964240785.1 (pascalaldo/bigg_models_data), a genome-scale metabolic model of an organism or community that the file does not name: 18 reactions and 21 genes.
The model file names no subsystems; reactions are grouped by the subsystem or pathway that their identifiers have in BiGG, VMH, KEGG or MetaCyc, so a group may be only a fragment of its pathway.

reaction | equation | compartment | EC | gene rule | PMID
D-alanine-D-alanine ligase (reversible) | 2 D-Alanine + ATP <=> ADP + D-Alanyl-D-alanine + H+ + Phosphate | cytosol | 6.3.2.4 | CLOINNGCF_964240785_13505 or CLOINNGCF_964240785_17755 | -
UDP-N-acetylmuramoyl-L-alanyl-D-glutamyl-meso-2,6-diaminopimeloyl-D-alanyl-D-alanine synthetase | D-Alanyl-D-alanine + ATP + UDP-N-acetylmuramoyl-L-alanyl-D-gamma-glutamyl-meso-2,6-diaminopimelate => ADP + H+ + Phosphate + UDP-N-acetylmuramoyl-L-alanyl-D-glutamyl-meso-2,6-diaminopimeloyl-D-alanyl-D-alanine | cytosol | 6.3.2.10 | CLOINNGCF_964240785_13500 or CLOINNGCF_964240785_14880 | -
Phospho-N-acetylmuramoyl-pentapeptide-transferase (meso-2,6-diaminopimelate) | Undecaprenyl phosphate + UDP-N-acetylmuramoyl-L-alanyl-D-glutamyl-meso-2,6-diaminopimeloyl-D-alanyl-D-alanine => Undecaprenyl-diphospho-N-acetylmuramoyl-L-alanyl-D-glutamyl-meso-2,6-diaminopimeloyl-D-alanyl-D-alanine + UMP | cytosol | 2.7.8.13 | CLOINNGCF_964240785_18825 | -
UDP-N-acetylglucosamine-N-acetylmuramyl-(pentapeptide)pyrophosphoryl-undecaprenol N-acetylglucosamine transferase | UDP-N-acetyl-D-glucosamine + Undecaprenyl-diphospho-N-acetylmuramoyl-L-alanyl-D-glutamyl-meso-2,6-diaminopimeloyl-D-alanyl-D-alanine => H+ + Undecaprenyl-diphospho-N-acetylmuramoyl-(N-acetylglucosamine)-L-ala-D-glu-meso-2,6-diaminopimeloyl-D-ala-D-ala + UDP | cytosol | 2.4.1.227 | CLOINNGCF_964240785_14425 | -
Fatty-acid-CoA thioesterase (hexadecanoate) | H2O + Palmitoyl-CoA (n-C16:0CoA) => CoA + H+ + Hexadecanoate (n-C16:0) | cytosol | 3.1.2.2, 3.1.2.22 | - | -
Glucosamine-1-phosphate N-acetyltransferase | Acetyl-CoA + D-Glucosamine 1-phosphate => N-Acetyl-D-glucosamine 1-phosphate + CoA + H+ | cytosol | 2.3.1.157, 2.3.1.4 | CLOINNGCF_964240785_05815 or CLOINNGCF_964240785_18320 | -
UDP-N-acetylglucosamine diphosphorylase | N-Acetyl-D-glucosamine 1-phosphate + H+ + UTP => Diphosphate + UDP-N-acetyl-D-glucosamine | cytosol | 2.7.7.23 | CLOINNGCF_964240785_05815 or CLOINNGCF_964240785_18320 | -
UDP-N-acetylglucosamine 1-carboxyvinyltransferase | Phosphoenolpyruvate + UDP-N-acetyl-D-glucosamine => Phosphate + UDP-N-acetyl-3-O-(1-carboxyvinyl)-D-glucosamine | cytosol | 2.5.1.7 | CLOINNGCF_964240785_18510 | -
UDP-N-acetylenolpyruvoylglucosamine reductase | H+ + NADPH + UDP-N-acetyl-3-O-(1-carboxyvinyl)-D-glucosamine => NADP+ + UDP-N-acetylmuramate | cytosol | 1.3.1.98 | CLOINNGCF_964240785_14430 or CLOINNGCF_964240785_14840 | -
UDP-N-acetylmuramoyl-L-alanine synthetase | L-Alanine + ATP + UDP-N-acetylmuramate => ADP + H+ + Phosphate + UDP-N-acetylmuramoyl-L-alanine | cytosol | 6.3.2.8 | CLOINNGCF_964240785_12595 | -
UDP-N-acetylmuramoyl-L-alanyl-D-glutamate synthetase | ATP + D-Glutamate + UDP-N-acetylmuramoyl-L-alanine => ADP + H+ + Phosphate + UDP-N-acetylmuramoyl-L-alanyl-D-glutamate | cytosol | 6.3.2.9 | CLOINNGCF_964240785_18830 | -
UDP-N-acetylmuramoyl-L-alanyl-D-glutamyl-meso-2,6-diaminopimelate synthetase | Meso-2,6-Diaminoheptanedioate + ATP + UDP-N-acetylmuramoyl-L-alanyl-D-glutamate => ADP + H+ + Phosphate + UDP-N-acetylmuramoyl-L-alanyl-D-gamma-glutamyl-meso-2,6-diaminopimelate | cytosol | 6.3.2.13 | CLOINNGCF_964240785_14280 | -
UTP-glucose-1-phosphate uridylyltransferase (irreversible) | D-Glucose 1-phosphate + H+ + UTP => Diphosphate + UDPglucose | cytosol | 2.7.7.64, 2.7.7.9 | CLOINNGCF_964240785_05815 | -
Glutamine-fructose-6-phosphate transaminase | D-Fructose 6-phosphate + L-Glutamine => D-Glucosamine 6-phosphate + L-Glutamate | cytosol | 2.6.1.16 | CLOINNGCF_964240785_06465 or CLOINNGCF_964240785_16495 or CLOINNGCF_964240785_17040 | -
Phosphoglucosamine mutase | D-Glucosamine 1-phosphate <=> D-Glucosamine 6-phosphate | cytosol | 5.4.2.10 | CLOINNGCF_964240785_02670 | -
Glutamate racemase | D-Glutamate <=> L-Glutamate | cytosol | 5.1.1.3 | CLOINNGCF_964240785_02435 | -
Myo-inositol 1-phosphatase | H2O + 1D-myo-Inositol 1-phosphate => Myo-Inositol + Phosphate | cytosol | 3.1.3.25 | CLOINNGCF_964240785_03410 | -
Undecaprenyl-diphosphatase | H2O + Undecaprenyl diphosphate => H+ + Phosphate + Undecaprenyl phosphate | cytosol | - | CLOINNGCF_964240785_18835 | -

Subsystem: Cell Envelope Biosynthesis